Pathway: Fatty acid metabolism - Acinetobacter sp. WCHAc010052
KEGG pathway acwc01212
Organism: Acinetobacter sp. WCHAc010052 (Prokaryotes > Bacteria > other Gammaproteobacteria > Acinetobacter)
Derived from the reference map by orthology, which does not show that the pathway is active here.
Only part of this genome's gene assignments is listed here.
Class: Pathway map

## beta-Oxidation (module M00087, complete in this genome)
Step 1: Palmitoyl-CoA => trans-Hexadec-2-enoyl-CoA. Reaction R01279.
Step 2: trans-Hexadec-2-enoyl-CoA <=> (S)-3-Hydroxyhexadecanoyl-CoA. (S)-3-Hydroxyhexadecanoyl-CoA <=> trans-Hexadec-2-enoyl-CoA + H2O (R04738, EC 4.2.1.17). Catalysed by 3-hydroxyacyl-CoA dehydrogenase / enoyl-CoA hydratase / 3-hydroxybutyryl-CoA epimerase / enoyl-CoA isomerase: fadB (CDG61_15885).
Step 3: (S)-3-Hydroxyhexadecanoyl-CoA <=> 3-Oxopalmitoyl-CoA. (S)-3-Hydroxyhexadecanoyl-CoA + NAD+ <=> 3-Oxopalmitoyl-CoA + NADH + H+ (R04737, EC 1.1.1.35). Catalysed by 3-hydroxyacyl-CoA dehydrogenase / enoyl-CoA hydratase / 3-hydroxybutyryl-CoA epimerase / enoyl-CoA isomerase: fadB.
Step 4: 3-Oxopalmitoyl-CoA <=> Tetradecanoyl-CoA + Acetyl-CoA. Tetradecanoyl-CoA + Acetyl-CoA <=> CoA + 3-Oxopalmitoyl-CoA (R03991, EC 2.3.1.16). Catalysed by acetyl-CoA acyltransferase: fadA (CDG61_15890).
Step 5: Tetradecanoyl-CoA => trans-Tetradec-2-enoyl-CoA. Reaction R03990.
Step 6: trans-Tetradec-2-enoyl-CoA <=> (S)-3-Hydroxytetradecanoyl-CoA. (S)-3-Hydroxytetradecanoyl-CoA <=> trans-Tetradec-2-enoyl-CoA + H2O (R04740, EC 4.2.1.17). Catalysed by 3-hydroxyacyl-CoA dehydrogenase / enoyl-CoA hydratase / 3-hydroxybutyryl-CoA epimerase / enoyl-CoA isomerase: fadB.
Step 7: (S)-3-Hydroxytetradecanoyl-CoA <=> 3-Oxotetradecanoyl-CoA. (S)-3-Hydroxytetradecanoyl-CoA + NAD+ <=> 3-Oxotetradecanoyl-CoA + NADH (R04739, EC 1.1.1.35). Catalysed by 3-hydroxyacyl-CoA dehydrogenase / enoyl-CoA hydratase / 3-hydroxybutyryl-CoA epimerase / enoyl-CoA isomerase: fadB.
Step 8: 3-Oxotetradecanoyl-CoA <=> Lauroyl-CoA + Acetyl-CoA. Lauroyl-CoA + Acetyl-CoA <=> CoA + 3-Oxotetradecanoyl-CoA (R03858, EC 2.3.1.16). Catalysed by acetyl-CoA acyltransferase: fadA.
Step 9: Lauroyl-CoA => 2-trans-Dodecenoyl-CoA. Reaction R03857.
Step 10: 2-trans-Dodecenoyl-CoA <=> (S)-3-Hydroxydodecanoyl-CoA. (S)-3-Hydroxydodecanoyl-CoA <=> 2-trans-Dodecenoyl-CoA + H2O (R04170, EC 4.2.1.17). Catalysed by 3-hydroxyacyl-CoA dehydrogenase / enoyl-CoA hydratase / 3-hydroxybutyryl-CoA epimerase / enoyl-CoA isomerase: fadB.
Step 11: (S)-3-Hydroxydodecanoyl-CoA <=> 3-Oxododecanoyl-CoA. (S)-3-Hydroxydodecanoyl-CoA + NAD+ <=> 3-Oxododecanoyl-CoA + NADH + H+ (R04741, EC 1.1.1.35). Catalysed by 3-hydroxyacyl-CoA dehydrogenase / enoyl-CoA hydratase / 3-hydroxybutyryl-CoA epimerase / enoyl-CoA isomerase: fadB.
Step 12: 3-Oxododecanoyl-CoA <=> Decanoyl-CoA + Acetyl-CoA. Decanoyl-CoA + Acetyl-CoA <=> CoA + 3-Oxododecanoyl-CoA (R04742, EC 2.3.1.16). Catalysed by acetyl-CoA acyltransferase: fadA.
Step 13: Decanoyl-CoA => trans-Dec-2-enoyl-CoA. Reaction R04754.
Step 14: trans-Dec-2-enoyl-CoA <=> (S)-Hydroxydecanoyl-CoA. (S)-Hydroxydecanoyl-CoA <=> trans-Dec-2-enoyl-CoA + H2O (R04744, EC 4.2.1.17). Catalysed by 3-hydroxyacyl-CoA dehydrogenase / enoyl-CoA hydratase / 3-hydroxybutyryl-CoA epimerase / enoyl-CoA isomerase: fadB.
Step 15: (S)-Hydroxydecanoyl-CoA <=> 3-Oxodecanoyl-CoA. Reaction R04743.
Step 16: 3-Oxodecanoyl-CoA <=> Octanoyl-CoA + Acetyl-CoA. Octanoyl-CoA + Acetyl-CoA <=> CoA + 3-Oxodecanoyl-CoA (R03778, EC 2.3.1.16). Catalysed by acetyl-CoA acyltransferase: fadA.
Step 17: Octanoyl-CoA => trans-Oct-2-enoyl-CoA. Reaction R03777.
Step 18: trans-Oct-2-enoyl-CoA <=> (S)-3-Hydroxyoctanoyl-CoA. (S)-3-Hydroxyoctanoyl-CoA <=> trans-Oct-2-enoyl-CoA + H2O (R04746, EC 4.2.1.17). Catalysed by 3-hydroxyacyl-CoA dehydrogenase / enoyl-CoA hydratase / 3-hydroxybutyryl-CoA epimerase / enoyl-CoA isomerase: fadB.
Step 19: (S)-3-Hydroxyoctanoyl-CoA <=> 3-Oxooctanoyl-CoA. (S)-3-Hydroxyoctanoyl-CoA + NAD+ <=> 3-Oxooctanoyl-CoA + NADH + H+ (R04745, EC 1.1.1.35). Catalysed by 3-hydroxyacyl-CoA dehydrogenase / enoyl-CoA hydratase / 3-hydroxybutyryl-CoA epimerase / enoyl-CoA isomerase: fadB.
Step 20: 3-Oxooctanoyl-CoA <=> Hexanoyl-CoA + Acetyl-CoA. Hexanoyl-CoA + Acetyl-CoA <=> CoA + 3-Oxooctanoyl-CoA (R04747, EC 2.3.1.16). Catalysed by acetyl-CoA acyltransferase: fadA.
Step 21: Hexanoyl-CoA => trans-Hex-2-enoyl-CoA. Reaction R04751.
Step 22: trans-Hex-2-enoyl-CoA <=> (S)-Hydroxyhexanoyl-CoA. (S)-Hydroxyhexanoyl-CoA <=> trans-Hex-2-enoyl-CoA + H2O (R04749, EC 4.2.1.17). Catalysed by 3-hydroxyacyl-CoA dehydrogenase / enoyl-CoA hydratase / 3-hydroxybutyryl-CoA epimerase / enoyl-CoA isomerase: fadB.
Step 23: (S)-Hydroxyhexanoyl-CoA <=> 3-Oxohexanoyl-CoA. (S)-Hydroxyhexanoyl-CoA + NAD+ <=> 3-Oxohexanoyl-CoA + NADH + H+ (R04748, EC 1.1.1.35). Catalysed by 3-hydroxyacyl-CoA dehydrogenase / enoyl-CoA hydratase / 3-hydroxybutyryl-CoA epimerase / enoyl-CoA isomerase: fadB.
Step 24: 3-Oxohexanoyl-CoA <=> Butanoyl-CoA + Acetyl-CoA. Acetyl-CoA + Butanoyl-CoA <=> CoA + 3-Oxohexanoyl-CoA (R01177, EC 2.3.1.16). Catalysed by acetyl-CoA acyltransferase: fadA.
Step 25: Butanoyl-CoA <=> Crotonoyl-CoA. Reaction R01175.
Step 26: Crotonoyl-CoA <=> (S)-3-Hydroxybutanoyl-CoA. (S)-3-Hydroxybutanoyl-CoA <=> Crotonoyl-CoA + H2O (R03026, EC 4.2.1.17). Catalysed by 3-hydroxyacyl-CoA dehydrogenase / enoyl-CoA hydratase / 3-hydroxybutyryl-CoA epimerase / enoyl-CoA isomerase: fadB.
Step 27: (S)-3-Hydroxybutanoyl-CoA <=> Acetoacetyl-CoA. (S)-3-Hydroxybutanoyl-CoA + NAD+ <=> Acetoacetyl-CoA + NADH + H+ (R01975, EC 1.1.1.35). Catalysed by 3-hydroxyacyl-CoA dehydrogenase / enoyl-CoA hydratase / 3-hydroxybutyryl-CoA epimerase / enoyl-CoA isomerase: fadB.
Step 28: Acetoacetyl-CoA <=> Acetyl-CoA. 2 Acetyl-CoA <=> CoA + Acetoacetyl-CoA (R00238, EC 2.3.1.16). Catalysed by acetyl-CoA acyltransferase: fadA.

## Further reactions
Acetyl-CoA => Malonyl-CoA. ATP + Acetyl-CoA + HCO3- <=> ADP + Orthophosphate + Malonyl-CoA (R00742, EC 6.4.1.2). Catalysed by acetyl-CoA carboxylase, biotin carboxylase subunit: accC (CDG61_09070).
Links Stearoyl-CoA and Oleoyl-CoA. Stearoyl-CoA + NADPH + H+ + Oxygen <=> Oleoyl-CoA + NADP+ + 2 H2O (R12048, EC 1.14.19.-). Catalysed by NADPH-dependent stearoyl-CoA 9-desaturase: CDG61_11185.

## Modules complete in this genome
beta-Oxidation (M00087)
